KBase model GCF_001886695.1: Alanine, aspartate and glutamate metabolism
Organism: Aurantiacibacter gangjinensis
15 reactions and 20 genes.
The model file names no subsystems; reactions are grouped by the subsystem or pathway that their identifiers have in BiGG, VMH, KEGG or MetaCyc, so a group may be only a fragment of its pathway.

1. (S)-1-pyrroline-5-carboxylate:NAD+ oxidoreductase (rxn00503_c0), EC 1.5.1.12
   2 H2O + NAD + 1-Pyrroline-5-carboxylate <=> NADH + L-Glutamate + H+  (cytosol)
   Genes: BMF35_RS11475 and BMF35_RS06295

2. L-glutamine:D-fructose-6-phosphate isomerase (deaminating) (rxn00555_c0), EC 2.6.1.16
   L-Glutamine + D-fructose-6-phosphate <=> L-Glutamate + D-Glucosamine phosphate  (cytosol)
   Genes: BMF35_RS12140

3. L-Glutamate:NAD+ oxidoreductase (deaminating) (rxn00182_c0), EC 1.4.1.2, 1.4.1.3, 1.4.1.4
   H2O + NAD + L-Glutamate <=> NADH + NH3 + 2-Oxoglutarate + H+  (cytosol)
   Genes: BMF35_RS02680

4. L-Glutamate:NADP+ oxidoreductase (deaminating) (rxn00184_c0), EC 1.4.1.3, 1.4.1.4
   H2O + NADP + L-Glutamate <=> NADPH + NH3 + 2-Oxoglutarate + H+  (cytosol)
   Genes: BMF35_RS13080

5. L-Aspartate:2-oxoglutarate aminotransferase (rxn00260_c0), EC 2.6.1.1
   2-Oxoglutarate + L-Aspartate <=> L-Glutamate + Oxaloacetate  (cytosol)
   Genes: BMF35_RS12655 and BMF35_RS06460 and BMF35_RS05340

6. L-Glutamate:ammonia ligase (ADP-forming) (rxn00187_c0), EC 6.3.1.2
   ATP + NH3 + L-Glutamate => ADP + Phosphate + L-Glutamine + H+  (cytosol)
   Genes: BMF35_RS01025

7. L-aspartate:L-glutamine amido-ligase (AMP-forming) (rxn00416_c0), EC 6.3.5.4
   H2O + ATP + L-Aspartate + L-Glutamine => PPi + AMP + L-Glutamate + 2 H+ + L-Asparagine  (cytosol)
   Genes: BMF35_RS05270 and BMF35_RS02465

8. L-Glutamate:NADP+ oxidoreductase (transaminating) (rxn00085_c0), EC 1.4.1.13
   NADP + 2 L-Glutamate <=> NADPH + 2-Oxoglutarate + L-Glutamine + H+  (cytosol)
   Genes: BMF35_RS02410 and BMF35_RS02405

9. L-Glutamine amidohydrolase (rxn00189_c0), EC 3.5.1.2, 3.5.1.38, 6.3.5.4
   H2O + L-Glutamine => NH3 + L-Glutamate  (cytosol)
   Genes: BMF35_RS07815

10. L-Asparagine amidohydrolase (rxn00342_c0), EC 3.5.1.1, 3.5.1.38
   H2O + L-Asparagine => NH3 + L-Aspartate  (cytosol)
   Genes: BMF35_RS06775

11. L-Aspartic acid:oxygen oxidoreductase (deaminating) (rxn00262_c0), EC 1.4.3.16, 1.4.3.2
   H2O + O2 + L-Aspartate => NH3 + H2O2 + Oxaloacetate  (cytosol)
   Genes: BMF35_RS02025

12. L-Citrulline:L-aspartate ligase (AMP-forming) (rxn01434_c0), EC 6.3.4.5
   ATP + L-Aspartate + Citrulline <=> PPi + AMP + 2 H+ + L-Argininosuccinate  (cytosol)
   Genes: BMF35_RS07770

13. 2-(Nomega-L-arginino)succinate arginine-lyase (fumarate-forming) (rxn00802_c0), EC 4.3.2.1
   L-Argininosuccinate <=> L-Arginine + Fumarate  (cytosol)
   Genes: BMF35_RS06795

14. Succinate-semialdehyde:NAD+ oxidoreductase (rxn00508_c0), EC 1.2.1.16, 1.2.1.24
   H2O + NAD + 4-Oxobutanoate => NADH + Succinate + 2 H+  (cytosol)
   Genes: BMF35_RS11565

15. L-Alanine:NAD+ oxidoreductase (deaminating) (rxn00278_c0), EC 1.4.1.1
   H2O + NAD + L-Alanine <=> NADH + NH3 + Pyruvate + H+  (cytosol)
   Genes: BMF35_RS02230